One subsystem of model_with_databases_subs (diCenzo-Lab/011_2023_Soybean_FBA), a genome-scale metabolic model of an organism or community that the file does not name: 3 reactions and 14 genes.

1. Leave R SUCCCOASYN-RXN m
   Leave_ATP + Leave_CO-A + Leave_SUC ⇌ Leave_ADP + Leave_Pi + Leave_SUC-COA  (mitochondrion)
   Genes: Leave_GN7V-46446 or Leave_GN7V-46353 or Leave_GN7V-63451 or Leave_GN7V-42688 or Leave_GN7V-64990 or Leave_GN7V-66676

2. Root R SUCCCOASYN-RXN m
   Root_ATP + Root_CO-A + Root_SUC ⇌ Root_ADP + Root_Pi + Root_SUC-COA  (mitochondrion)
   Genes: Root_GN7V-46446 or Root_GN7V-46353 or Root_GN7V-63451 or Root_GN7V-42688 or Root_GN7V-64990 or Root_GN7V-66676

3. Bacteroid_SUCOAS
   Bacteroid_adp + Bacteroid_pi + Bacteroid_succoa → Bacteroid_atp + Bacteroid_coa + Bacteroid_succ  (cytosol)
   Genes: Bacteroid_bll0453 and Bacteroid_bll0455

Subsystem: Citrate cycle (TCA cycle) rn00640 Propanoate metabolism rn00720 Carbon fixation pathways in prokaryotes rn01100 Metabolic pathways rn01110 Biosynthesis of secondary metabolites rn01120 Microbial metabolism in diverse environments rn01200 Carbon metabolism MODULE M00009 Citrate cycle (TCA cycle, Krebs cycle) M00011 Citrate cycle, second carbon oxidation, 2-oxoglutarate => oxaloacetate M00173 Reductive citrate cycle (Arnon-Buchanan cycle) M00374 Dicarboxylate-hydroxybutyrate cycle M00620 Incomplete reductive citrate cycle, acetyl-CoA => oxoglutarate